One subsystem of Pseudomonas putida KT2440 (jmcamza/biotech-strains-gems), a genome-scale metabolic model of Pseudomonas putida KT2440: 83 reactions and 81 genes.
The model file names no subsystems; reactions are grouped by the subsystem or pathway that their identifiers have in BiGG, VMH, KEGG or MetaCyc, so a group may be only a fragment of its pathway.

1. 2 Phosphoglycolate transport inout via proton symport
   H+ [extracellular space] + 2-Phosphoglycolate [extracellular space] ⇌ 2-Phosphoglycolate [cytosol] + H+ [cytosol]

2. Acetoin transport via ABC system
   ATP [cytosol] + H2O [cytosol] + R Acetoin [extracellular space] → ADP [cytosol] + H+ [cytosol] + Phosphate [cytosol] + R Acetoin [cytosol]

3. Adenosine transport in via proton symport
   Adenosine [extracellular space] + H+ [extracellular space] → Adenosine [cytosol] + H+ [cytosol]
   Genes: NP_745777.1

4. L-alanine transport via ABC system
   ATP [cytosol] + H2O [cytosol] + L-Alanine [extracellular space] → ADP [cytosol] + L-Alanine [cytosol] + H+ [cytosol] + Phosphate [cytosol]
   Genes: NP_742777.1 and NP_742780.1 and NP_742781.1 and NP_744911.1 and NP_744913.1

5. L-arabinose transport via proton symport
   L-Arabinose [extracellular space] + H+ [extracellular space] ⇌ L-Arabinose [cytosol] + H+ [cytosol]

6. L aspartate reversible transport via proton symport
   L-Aspartate [extracellular space] + H+ [extracellular space] ⇌ L-Aspartate [cytosol] + H+ [cytosol]
   Genes: NP_742307.1

7. Beta Alanine transport in via proton symport
   Beta-Alanine [extracellular space] + H+ [extracellular space] → Beta-Alanine [cytosol] + H+ [cytosol]
   Genes: NP_746521.1

8. R R  butanediol transport
   R R 2 3 Butanediol [cytosol] ⇌ R R 2 3 Butanediol [extracellular space]

9. Cadmium transport out via ABC system, EC 3.6.3.46
   ATP [cytosol] + Cadmium [cytosol] + H2O [cytosol] → ADP [cytosol] + H+ [cytosol] + Phosphate [cytosol] + Cadmium [extracellular space]
   Genes: NP_742211.1

10. Cadminum transport out via antiport
   Cadmium [cytosol] + H+ [extracellular space] + Potassium [extracellular space] → H+ [cytosol] + Potassium [cytosol] + Cadmium [extracellular space]
   Genes: NP_742196.1

11. Cobalt (Co+2) transport via diffusion (extracellular to cytoplasm)
   Co2+ [cytosol] ⇌ Co2+ [extracellular space]
   Genes: NP_743998.1

12. Cytosine transport in via proton symport
   Cytosine [extracellular space] + H+ [extracellular space] → Cytosine [cytosol] + H+ [cytosol]
   Genes: NP_745777.1 or NP_747024.1

13. Copper export via ATPase, EC 3.6.3.4
   ATP [cytosol] + Cu2+ [cytosol] + H2O [cytosol] → ADP [cytosol] + H+ [cytosol] + Phosphate [cytosol] + Cu2+ [extracellular space]
   Genes: NP_742749.1

14. D-alanine transport via proton symport
   D-Alanine [extracellular space] + H+ [extracellular space] ⇌ D-Alanine [cytosol] + H+ [cytosol]
   Genes: NP_742661.1 or NP_746945.1

15. Dodecanoate transport via proton symport
   Dodecanoate (n-C12:0) [periplasm] + H+ [periplasm] → Dodecanoate (n-C12:0) [cytosol] + H+ [cytosol]
   Genes: NP_745280.1

16. D-serine transport via proton symport
   H+ [extracellular space] + D-Serine [extracellular space] ⇌ H+ [cytosol] + D-Serine [cytosol]
   Genes: NP_746945.1

17. Ethanolamine transport inout via proton symport
   Ethanolamine [extracellular space] + H+ [extracellular space] → Ethanolamine [cytosol] + H+ [cytosol]
   Genes: NP_742707.1

18. Iron (II) transport via ABC system
   ATP [cytosol] + H2O [cytosol] + Fe2+ [extracellular space] → ADP [cytosol] + Fe2+ [cytosol] + H+ [cytosol] + Phosphate [cytosol]
   Genes: (NP_744739.2 and NP_744740.1) or (NP_743239.1 and NP_746985.1 and NP_746986.1)

19. Iron (III) transport via ABC system, EC 3.6.3.30
   ATP [cytosol] + H2O [cytosol] + Fe3+ [extracellular space] → ADP [cytosol] + Fe3+ [cytosol] + H+ [cytosol] + Phosphate [cytosol]
   Genes: NP_744739.2 and NP_744740.1

20. Iron  III  dicitrate transport via ABC system
   ATP [cytosol] + H2O [cytosol] + 2 Citrate [extracellular space] + Fe3+ [extracellular space] → ADP [cytosol] + 2 Citrate [cytosol] + Fe3+ [cytosol] + H+ [cytosol] + Phosphate [cytosol]
   Genes: NP_746288.1

21. D-fructose transport via PEP:Pyr PTS
   Phosphoenolpyruvate [cytosol] + D-Fructose [extracellular space] → D-Fructose 1-phosphate [cytosol] + Pyruvate [cytosol]
   Genes: NP_742954.1 and NP_742956.1

22. Fumarate reversible transport via symport
   Fumarate [extracellular space] + H+ [extracellular space] ⇌ Fumarate [cytosol] + H+ [cytosol]
   Genes: NP_744206.2

23. D-galactonate transport via proton symport, reversible
   D-Galactonate [extracellular space] + H+ [extracellular space] ⇌ D-Galactonate [cytosol] + H+ [cytosol]
   Genes: NP_743867.1 or NP_744190.1

24. Galactarate transport in via proton symport
   H+ [extracellular space] + D Galactarate [extracellular space] → H+ [cytosol] + D Galactarate [cytosol]
   Genes: NP_745736.1

25. D-galacturonate transport via proton symport, reversible
   D-Galacturonate [extracellular space] + H+ [extracellular space] ⇌ D-Galacturonate [cytosol] + H+ [cytosol]
   Genes: NP_744190.1 or NP_744748.2

26. D-glucuronate transport via proton symport, reversible
   D-Glucuronate [extracellular space] + H+ [extracellular space] ⇌ D-Glucuronate [cytosol] + H+ [cytosol]
   Genes: NP_744190.1 or NP_744748.2

27. L-glutamate transport via ABC system, EC 3.6.3.21
   ATP [cytosol] + H2O [cytosol] + L-Glutamate [extracellular space] → ADP [cytosol] + L-Glutamate [cytosol] + H+ [cytosol] + Phosphate [cytosol]
   Genes: NP_746857.1 and NP_747124.1

28. L glutamate transport via proton symport  reversible
   L-Glutamate [extracellular space] + H+ [extracellular space] ⇌ L-Glutamate [cytosol] + H+ [cytosol]
   Genes: NP_742307.1

29. Na+/glutamate symport
   L-Glutamate [extracellular space] + Sodium [extracellular space] → L-Glutamate [cytosol] + Sodium [cytosol]
   Genes: NP_747232.1

30. Glycine transport via ABC system
   ATP [cytosol] + H2O [cytosol] + Glycine [periplasm] → ADP [cytosol] + Glycine [cytosol] + H+ [cytosol] + Phosphate [cytosol]
   Genes: NP_743457.1 and NP_743458.1 and NP_743459.1 and NP_743460.1

31. Glycine betaine transport via ABC system
   ATP [cytosol] + H2O [cytosol] + Glycine betaine [extracellular space] → ADP [cytosol] + Glycine betaine [cytosol] + H+ [cytosol] + Phosphate [cytosol]
   Genes: NP_743119.1 and NP_743897.1 and NP_745696.2

32. Glycine betaine transport via proton symport, reversible
   Glycine betaine [extracellular space] + H+ [extracellular space] ⇌ Glycine betaine [cytosol] + H+ [cytosol]
   Genes: NP_745764.1 or NP_747475.1

33. Glycerol-3-phosphate : phosphate antiporter
   Phosphate [cytosol] + Glycerol 3-phosphate [extracellular space] → Glycerol 3-phosphate [cytosol] + Phosphate [extracellular space]
   Genes: NP_744693.1

34. Hexadecanoate transport via proton symport
   H+ [extracellular space] + Hexadecanoate (n-C16:0) [extracellular space] → H+ [cytosol] + Hexadecanoate (n-C16:0) [cytosol]
   Genes: NP_743846.1

35. Hexadecanoate transport via proton symport
   H+ [periplasm] + Hexadecanoate (n-C16:0) [periplasm] → H+ [cytosol] + Hexadecanoate (n-C16:0) [cytosol]
   Genes: NP_743846.1 or NP_744058.1

36. Hexanesulfonate transport via ABC system
   ATP [cytosol] + H2O [cytosol] + Hexanesulfonate [extracellular space] → ADP [cytosol] + H+ [cytosol] + Phosphate [cytosol] + Hexanesulfonate [cytosol]

37. Mercury transport
   Hg2+ [extracellular space] ⇌ Hg2+ [cytosol]
   Genes: NP_742751.1

38. L histidine reversible transport via proton symport
   H+ [extracellular space] + L-Histidine [extracellular space] ⇌ H+ [cytosol] + L-Histidine [cytosol]
   Genes: NP_742821.1 or NP_743088.1 or NP_745859.1

39. Ydroxyphenylacetate transport in via proton symporter
   H+ [extracellular space] + 4-Hydroxyphenylacetate [extracellular space] ⇌ H+ [cytosol] + 4-Hydroxyphenylacetate [cytosol]
   Genes: NP_745320.1

40. Indoleacetaldehyde transport  extracellular
   Indole 3 acetaldehyde [cytosol] ⇌ Indole 3 acetaldehyde [extracellular space]

41. L-isoleucine transport via ABC system
   ATP [cytosol] + H2O [cytosol] + L-Isoleucine [extracellular space] → ADP [cytosol] + H+ [cytosol] + L-Isoleucine [cytosol] + Phosphate [cytosol]
   Genes: NP_742777.1 and NP_742780.1 and NP_742781.1 and NP_744911.1 and NP_744913.1

42. L isoleucine reversible transport via proton symport
   H+ [extracellular space] + L-Isoleucine [extracellular space] ⇌ H+ [cytosol] + L-Isoleucine [cytosol]
   Genes: NP_746301.1

43. Inosine transport in via proton symport
   H+ [extracellular space] + Inosine [extracellular space] → H+ [cytosol] + Inosine [cytosol]
   Genes: NP_745777.1

44. Potassium transport via uniport (facilitated diffusion)
   Potassium [extracellular space] → Potassium [cytosol]
   Genes: NP_746420.1

45. L-leucine transport via ABC system
   ATP [cytosol] + H2O [cytosol] + L-Leucine [extracellular space] → ADP [cytosol] + H+ [cytosol] + L-Leucine [cytosol] + Phosphate [cytosol]
   Genes: NP_742777.1 and NP_742780.1 and NP_742781.1 and NP_744911.1 and NP_744913.1

46. L leucine reversible transport via proton symport
   H+ [extracellular space] + L-Leucine [extracellular space] ⇌ H+ [cytosol] + L-Leucine [cytosol]
   Genes: NP_746301.1

47. L-leucine transport in via sodium symport
   L-Leucine [periplasm] + Sodium [periplasm] ⇌ L-Leucine [cytosol] + Sodium [cytosol]
   Genes: NP_746301.1

48. L LACt3
   L-Lactate [cytosol] + H+ [extracellular space] → H+ [cytosol] + L-Lactate [extracellular space]
   Genes: NP_744516.1

49. L lysine transport out via proton antiport reversible
   L-Lysine [cytosol] + H+ [extracellular space] → H+ [cytosol] + L-Lysine [extracellular space]
   Genes: NP_745788.1

50. L malate reversible transport via proton symport
   H+ [extracellular space] + L-Malate [extracellular space] ⇌ H+ [cytosol] + L-Malate [cytosol]
   Genes: NP_744206.2

51. Maltohexaose transport via ABC system
   ATP [cytosol] + H2O [cytosol] + Maltohexaose [extracellular space] → ADP [cytosol] + H+ [cytosol] + Maltohexaose [cytosol] + Phosphate [cytosol]

52. MAN1P transport inout via proton symport
   H+ [extracellular space] + D-Mannose 1-phosphate [extracellular space] ⇌ H+ [cytosol] + D-Mannose 1-phosphate [cytosol]

53. L-methionine transport via ABC system
   ATP [cytosol] + H2O [cytosol] + L-Methionine [extracellular space] → ADP [cytosol] + H+ [cytosol] + L-Methionine [cytosol] + Phosphate [cytosol]
   Genes: NP_742282.1 and NP_742283.1 and NP_742284.1

54. Magnesium transport in/out via permease (no H+)
   Magnesium [extracellular space] → Magnesium [cytosol]
   Genes: NP_743998.1 or NP_744235.1 or NP_746582.1

55. Sodium proton antiporter (H:NA is 2)
   Sodium [cytosol] + 2 H+ [extracellular space] → 2 H+ [cytosol] + Sodium [extracellular space]
   Genes: NP_745693.1 or NP_746088.1

56. Nickel transport via ABC system, EC 3.6.3.24
   ATP [cytosol] + H2O [cytosol] + Nickel [extracellular space] → ADP [cytosol] + H+ [cytosol] + Nickel [cytosol] + Phosphate [cytosol]

57. Nitrate transport in via proton symport
   H+ [extracellular space] + Nitrate [extracellular space] → H+ [cytosol] + Nitrate [cytosol]
   Genes: NP_744242.1

58. Octadecanoate transport via proton symport
   H+ [extracellular space] + Octadecanoate (n-C18:0) [extracellular space] → H+ [cytosol] + Octadecanoate (n-C18:0) [cytosol]
   Genes: NP_743846.1

59. Octadecanoate transport via proton symport
   H+ [periplasm] + Octadecanoate (n-C18:0) [periplasm] → H+ [cytosol] + Octadecanoate (n-C18:0) [cytosol]
   Genes: NP_744312.1

60. Octadecenoate transport via proton symport
   H+ [periplasm] + Octadecenoate (n-C18:1) [periplasm] → H+ [cytosol] + Octadecenoate (n-C18:1) [cytosol]
   Genes: NP_744312.1

61. L phenylalanine reversible transport via proton symport
   H+ [extracellular space] + L-Phenylalanine [extracellular space] ⇌ H+ [cytosol] + L-Phenylalanine [cytosol]
   Genes: NP_743088.1

62. Phosphate transport in/out via three Na+ symporter
   3 Sodium [extracellular space] + Phosphate [extracellular space] → 3 Sodium [cytosol] + Phosphate [cytosol]
   Genes: NP_742315.1

63. L-proline transport via ABC system
   ATP [cytosol] + H2O [cytosol] + L-Proline [extracellular space] → ADP [cytosol] + H+ [cytosol] + Phosphate [cytosol] + L-Proline [cytosol]
   Genes: NP_743119.1 and NP_743897.1 and NP_745696.2

64. Putrescine transport via ABC system, EC 3.6.3.31
   ATP [cytosol] + H2O [cytosol] + Putrescine [extracellular space] → ADP [cytosol] + H+ [cytosol] + Phosphate [cytosol] + Putrescine [cytosol]
   Genes: NP_743640.1 and NP_743641.1 and NP_743642.1 and NP_743644.1

65. Agmatine/putrescine antiporter (periplasm)
   Putrescine [cytosol] + Agmatine [periplasm] ⇌ Agmatine [cytosol] + Putrescine [periplasm]
   Genes: NP_743088.1

66. QUINtex
   Quinate [extracellular space] ⇌ Quinate [periplasm]
   Genes: NP_745707.2

67. SKMt2
   H+ [extracellular space] + Shikimate [extracellular space] ⇌ H+ [cytosol] + Shikimate [cytosol]
   Genes: NP_743616.1

68. Sulfate transport in via proton symport
   H+ [extracellular space] + Sulfate [extracellular space] → H+ [cytosol] + Sulfate [cytosol]
   Genes: NP_745123.1 or YP_009237129.1

69. Spermidine transport via ABC system, EC 3.6.3.31
   ATP [cytosol] + H2O [cytosol] + Spermidine [extracellular space] → ADP [cytosol] + H+ [cytosol] + Phosphate [cytosol] + Spermidine [cytosol]
   Genes: NP_743640.1 and NP_743641.1 and NP_743642.1 and NP_743644.1

70. Sulfur diffusion
   Sulfur [extracellular space] ⇌ Sulfur [cytosol]
   Genes: none (spontaneous)

71. Sulfate transport via ABC system, EC 3.6.3.25
   ATP [cytosol] + H2O [cytosol] + Sulfate [extracellular space] → ADP [cytosol] + H+ [cytosol] + Phosphate [cytosol] + Sulfate [cytosol]
   Genes: NP_743566.1 or (NP_742946.1 and NP_743880.1 and NP_746421.1 and NP_747238.1)

72. Trehalose transport via PEP:Pyr PTS, EC 2.7.1.69
   Phosphoenolpyruvate [cytosol] + Trehalose [extracellular space] → Pyruvate [cytosol] + Alpha,alpha'-Trehalose 6-phosphate [cytosol]

73. L tryptophan reversible transport via proton symport
   H+ [extracellular space] + L-Tryptophan [extracellular space] ⇌ H+ [cytosol] + L-Tryptophan [cytosol]
   Genes: NP_743088.1

74. Thiosulfate transport via ABC system, EC 3.6.3.25
   ATP [cytosol] + H2O [cytosol] + Thiosulfate [extracellular space] → ADP [cytosol] + H+ [cytosol] + Phosphate [cytosol] + Thiosulfate [cytosol]
   Genes: NP_743566.1 or (NP_743880.1 and NP_746421.1 and NP_747238.1)

75. Tetradecanoate transport via proton symport
   H+ [extracellular space] + Tetradecanoate (n-C14:0) [extracellular space] → H+ [cytosol] + Tetradecanoate (n-C14:0) [cytosol]
   Genes: NP_743846.1

76. Tetradecanoate transport via proton symport
   H+ [periplasm] + Tetradecanoate (n-C14:0) [periplasm] → H+ [cytosol] + Tetradecanoate (n-C14:0) [cytosol]
   Genes: NP_745280.1

77. L tyrosine reversible transport via proton symport
   H+ [extracellular space] + L-Tyrosine [extracellular space] ⇌ H+ [cytosol] + L-Tyrosine [cytosol]
   Genes: NP_743088.1

78. Uracil transport in via proton symport
   H+ [extracellular space] + Uracil [extracellular space] → H+ [cytosol] + Uracil [cytosol]
   Genes: NP_746163.1 or NP_746425.1

79. Urate permease
   H+ [extracellular space] + Urate [extracellular space] ⇌ H+ [cytosol] + Urate [cytosol]
   Genes: NP_746406.1

80. L-valine transport via ABC system
   ATP [cytosol] + H2O [cytosol] + L-Valine [extracellular space] → ADP [cytosol] + H+ [cytosol] + Phosphate [cytosol] + L-Valine [cytosol]
   Genes: NP_742777.1 and NP_742780.1 and NP_742781.1 and NP_744911.1 and NP_744913.1

81. L valine reversible transport via proton symport
   H+ [extracellular space] + L-Valine [extracellular space] ⇌ H+ [cytosol] + L-Valine [cytosol]
   Genes: NP_746301.1

82. Xanthine transport in via proton symport
   H+ [extracellular space] + Xanthine [extracellular space] → H+ [cytosol] + Xanthine [cytosol]
   Genes: NP_746122.1 or NP_746406.1

83. Zinc transport out via antiport
   Zinc [cytosol] + H+ [extracellular space] + Potassium [extracellular space] → H+ [cytosol] + Potassium [cytosol] + Zinc [extracellular space]
   Genes: NP_742196.1

Genes: NP_745777.1, NP_743088.1, NP_742777.1, NP_742780.1, NP_742781.1, NP_744911.1, NP_744913.1, NP_742307.1, NP_746521.1, NP_742211.1, NP_742196.1, NP_743998.1, NP_747024.1, NP_742749.1, NP_742661.1, NP_746945.1, NP_745280.1, NP_742707.1, NP_744739.2, NP_744740.1, NP_743239.1, NP_746985.1, NP_746986.1, NP_746288.1, NP_742954.1, NP_742956.1, NP_744206.2, NP_743867.1, NP_744190.1, NP_745736.1, NP_744748.2, NP_746857.1, NP_747124.1, NP_747232.1, NP_743457.1, NP_743458.1, NP_743459.1, NP_743460.1, NP_743119.1, NP_743897.1, NP_745696.2, NP_745764.1, NP_747475.1, NP_744693.1, NP_743846.1, NP_744058.1, NP_742751.1, NP_742821.1, NP_745859.1, NP_745320.1, NP_746301.1, NP_746420.1, NP_744516.1, NP_745788.1, NP_742282.1, NP_742283.1, NP_742284.1, NP_744235.1, NP_746582.1, NP_745693.1, NP_746088.1, NP_744242.1, NP_744312.1, NP_742315.1, NP_743640.1, NP_743641.1, NP_743642.1, NP_743644.1, NP_745707.2, NP_743616.1, NP_745123.1, YP_009237129.1, NP_743566.1, NP_742946.1, NP_743880.1, NP_746421.1, NP_747238.1, NP_746163.1, NP_746425.1, NP_746406.1, NP_746122.1

Subsystem: Transport